# Porphyrin metabolism - Campylobacter jejuni subsp. jejuni 81-176
KEGG pathway cjj00860
Organism: Campylobacter jejuni subsp. jejuni 81-176 (Prokaryotes > Bacteria > Campylobacterota > Campylobacter)
The steps and any description are KEGG's general ones. This genome's genes are matched to them by orthology.
Class: Metabolism > Metabolism of cofactors and vitamins

## Heme biosynthesis, plants and bacteria, glutamate => heme (module M00121, complete in this genome)
1. L-Glutamate => L-Glutamyl-tRNA(Glu). tRNA(Glu) + L-Glutamate + ATP <=> L-Glutamyl-tRNA(Glu) + Diphosphate + AMP (R05578, EC 6.1.1.17). Catalysed by glutamyl-tRNA synthetase: gltX-2 (CJJ81176_1305).
2. L-Glutamyl-tRNA(Glu) => (S)-4-Amino-5-oxopentanoate. L-Glutamyl-tRNA(Glu) + NADPH + H+ <=> (S)-4-Amino-5-oxopentanoate + tRNA(Glu) + NADP+ (R04109, EC 1.2.1.70). Catalysed by glutamyl-tRNA reductase: hemA (CJJ81176_0567).
3. (S)-4-Amino-5-oxopentanoate => 5-Aminolevulinate. 5-Aminolevulinate <=> (S)-4-Amino-5-oxopentanoate (R02272, EC 5.4.3.8). Catalysed by glutamate-1-semialdehyde 2,1-aminomutase: hemL (CJJ81176_0869).
4. 5-Aminolevulinate => Porphobilinogen. 2 5-Aminolevulinate <=> Porphobilinogen + 2 H2O (R00036, EC 4.2.1.24). Catalysed by porphobilinogen synthase: hemB (CJJ81176_1013).
5. Porphobilinogen => Hydroxymethylbilane. 4 Porphobilinogen + H2O <=> Hydroxymethylbilane + 4 Ammonia (R00084, EC 2.5.1.61). Catalysed by hydroxymethylbilane synthase: hemC (CJJ81176_0570).
6. Hydroxymethylbilane => Uroporphyrinogen III. Hydroxymethylbilane <=> Uroporphyrinogen III + H2O (R03165, EC 4.2.1.75). Catalysed by uroporphyrinogen-III synthase: hemD (CJJ81176_1098).
7. Uroporphyrinogen III => Coproporphyrinogen III. Uroporphyrinogen III <=> Coproporphyrinogen III + 4 CO2 (R03197, EC 4.1.1.37). Catalysed by uroporphyrinogen decarboxylase: hemE (CJJ81176_1258).
8. Coproporphyrinogen III => Protoporphyrinogen IX. Coproporphyrinogen III + 2 S-Adenosyl-L-methionine <=> Protoporphyrinogen IX + 2 CO2 + 2 L-Methionine + 2 5'-Deoxyadenosine (R06895, EC 1.3.98.3). Catalysed by oxygen-independent coproporphyrinogen III oxidase: hemN (CJJ81176_1010).
9. Protoporphyrinogen IX => Protoporphyrin. Protoporphyrinogen IX + 3 Acceptor <=> Protoporphyrin + 3 Reduced acceptor (R12605, EC 1.3.99.-). Catalysed by protoporphyrinogen IX oxidase: CJJ81176_0385.
10. Protoporphyrin => Heme. Protoporphyrin + Fe2+ <=> Heme + 2 H+ (R00310, EC 4.98.1.1). Catalysed by protoporphyrin/coproporphyrin ferrochelatase: hemH (CJJ81176_0531).

## Further reactions
* Coproporphyrin III => Fe-coproporphyrin III. Fe-coproporphyrin III + 2 H+ <=> Coproporphyrin III + Fe2+ (R11329, EC 4.99.1.9). Catalysed by protoporphyrin/coproporphyrin ferrochelatase: hemH.
* Uroporphyrinogen I => Coproporphyrinogen I. Uroporphyrinogen I <=> Coproporphyrinogen I + 4 CO2 (R04972, EC 4.1.1.37). Catalysed by uroporphyrinogen decarboxylase: hemE.
* Heme => Biliverdin-IX-delta + Fe2+. Heme + 3 Reduced acceptor + 3 Oxygen <=> Biliverdin-IX-delta + CO + Fe2+ + 3 Acceptor + 3 H2O (R11816, EC 1.14.99.58). Catalysed by heme oxygenase (biliverdin-IX-beta and delta-forming): CJJ81176_1600.
* Heme => Biliverdin-IX-beta + Fe2+. Heme + 3 Reduced acceptor + 3 Oxygen <=> Biliverdin-IX-beta + CO + Fe2+ + 3 Acceptor + 3 H2O (R11817, EC 1.14.99.58). Catalysed by heme oxygenase (biliverdin-IX-beta and delta-forming): CJJ81176_1600.

## Modules complete in this genome
* Heme biosynthesis, plants and bacteria, glutamate => heme (M00121)
